One subsystem of Generated by homology with MetaCyc database (JunGeng/Microbiota-D3), a genome-scale metabolic model of Bacteroides fragilis YCH46: 4 reactions and 14 genes.

reaction | equation | compartment | EC | gene rule | PMID
glucose-1-phosphate thymidylyltransferase;dTDP-glucose pyrophosphorylase | alpha-D-glucopyranose 1-phosphate + H+ + dTTP => dTDP-alpha-D-glucose + diphosphate | system | 2.7.7.24 | YP_098090.1 or YP_098378.1 or YP_099867.1 or YP_100941.1 or YP_100989.1 | -
dTDP-glucose 4,6-dehydratase;dTDP-D-glucose 4,6-dehydratase;dTDP-glucose-4,6-dehydratase | dTDP-alpha-D-glucose => dTDP-4-dehydro-6-deoxy-alpha-D-glucopyranose + H2O | system | 4.2.1.46 | YP_098092.1 or YP_100988.1 | -
dTDP-6-deoxy-3,4-keto-hexulose isomerase | dTDP-4-dehydro-6-deoxy-alpha-D-glucopyranose => dTDP-3-dehydro-6-deoxy-alpha-D-galactopyranose | system | 5.3.2.3 | YP_098386.1 or YP_098387.1 or YP_100938.1 or YP_100939.1 or YP_100940.1 | -
dTDP-3-amino-3,6-dideoxy-alpha-D-galactopyranose transaminase | 2-oxoglutarate + dTDP-3-amino-3,6-dideoxy-alpha-D-galactopyranose <=> dTDP-3-dehydro-6-deoxy-alpha-D-galactopyranose + L-glutamate | system | 2.6.1.90 | YP_098388.1 or YP_100936.1 | -

Genes: YP_098090.1, YP_098378.1, YP_099867.1, YP_100941.1, YP_100989.1, YP_098092.1, YP_100988.1, YP_098386.1, YP_098387.1, YP_100938.1, YP_100939.1, YP_100940.1, YP_098388.1, YP_100936.1

Subsystem: dTDP-D-ravidosamine and dTDP-4-acetyl-D-ravidosamine biosynthesis